Alternate Carbon and Nitrogen source, Amines and Polyamines Metabolism in an organism or community that the file does not name
Subsystem of P2_E9 (Mvgnu/glyclact), a genome-scale metabolic model of an organism or community that the file does not name. It holds 13 reactions and 5 genes.
The model file names no subsystems; reactions are grouped by the subsystem or pathway that their identifiers have in BiGG, VMH, KEGG or MetaCyc, so a group may be only a fragment of its pathway.

1. Betaine-aldehyde dehydrogenase, EC 1.2.1.8
   Betaine aldehyde + H2O + Nicotinamide adenine dinucleotide phosphate => Glycine betaine + 2 H+ + Nicotinamide adenine dinucleotide phosphate - reduced  (cytosol)
   Genes: OECLPOMC_01579

2. Glycine betaine demethylase
   Glycine betaine + H2O + O2 => N,N-Dimethylglycine + Formaldehyde + Hydrogen peroxide  (cytosol)

3. Dimethylglycine dehydrogenase
   N,N-Dimethylglycine + H2O + Nicotinamide adenine dinucleotide <=> Formaldehyde + H+ + Nicotinamide adenine dinucleotide - reduced + Sarcosine  (cytosol)

4. CHOLINE-SULFATASE-RXN, EC 3.1.6.6
   Choline sulfate + H2O => Choline + H+ + Sulfate  (cytosol)

5. Carnitine 3 dehydrogenase
   L-Carnitine + Nicotinamide adenine dinucleotide => 3 dehydrocarnitine + H+ + Nicotinamide adenine dinucleotide - reduced  (cytosol)

6. 3 oxoacid CoA transferase  Succinyl CoA dehydrocarnitine
   3 dehydrocarnitine + Succinyl-CoA => 3 dehydrocarnitine coenzyme A + Succinate  (cytosol)

7. Glycine betaine CoA C acetyltransferase
   Coenzyme A + 3 dehydrocarnitine coenzyme A <=> Acetyl-CoA + Glycine betaine coenzyme A  (cytosol)

8. Glycine betaine CoA thioesterase
   Glycine betaine coenzyme A + H2O => Coenzyme A + Glycine betaine + H+  (cytosol)

9. Putrescine Transaminase  pyruvate
   Putrescine + Pyruvate => 4-Aminobutanal + L-Alanine  (cytosol)
   Genes: OECLPOMC_00232

10. Gamma glutamyl delta amino valeric acid hydrolase
   Gamma glutamyl gamma delta Aminovalerate acid + H2O => 5-Aminopentanoate + L-Glutamate  (cytosol)
   Genes: OECLPOMC_00671

11. Gamma glutamyl cadaverine synthase
   1,5-Diaminopentane + ATP + L-Glutamate => ADP + Gamma glutamyl cadaverine synthase + H+ + Phosphate  (cytosol)

12. Gamma glutamyl cadaverine oxidase
   Gamma glutamyl cadaverine synthase + H2O + O2 => Gamma glutamyl delta Aminopentanal + Hydrogen peroxide + Ammonium  (cytosol)
   Genes: OECLPOMC_00405 or OECLPOMC_01339

13. Gamma glutamyl delta aminovalerate dehydrogenase
   Gamma glutamyl delta Aminopentanal + H2O + Nicotinamide adenine dinucleotide <=> Gamma glutamyl gamma delta Aminovalerate acid + 2 H+ + Nicotinamide adenine dinucleotide - reduced  (cytosol)

Genes: OECLPOMC_01579, OECLPOMC_00671, OECLPOMC_00405, OECLPOMC_01339, OECLPOMC_00232